Pathway: Nitrogen cycle - Mycobacteroides abscessus subsp. massiliense GO 06
KEGG pathway mmv01310
Organism: Mycobacteroides abscessus subsp. massiliense GO 06 (Prokaryotes > Bacteria > Actinomycetota > Mycobacteroides)
Projected from a reference pathway through KEGG orthologs, so not all of it need apply to this organism.
Class: Pathway map

[Reactions]
- Nitrite => Ammonia. Ammonia + 3 NAD+ + 2 H2O <=> Nitrite + 3 NADH + 3 H+ (R00787, EC 1.7.1.15). Catalysed by nitrite reductase (NADH) large subunit: MYCMA_1937; nitrite reductase (NADH) small subunit: MYCMA_05990.
